One subsystem of iCN718 strain model 470.1765, a genome-scale metabolic model of Acinetobacter baumannii strain 470.1765: 3 reactions.

reaction | equation | compartment | EC | gene rule | PMID
L-glutamine transport via diffusion | L-Glutamine [extracellular space] => L-Glutamine [cytosol] | several | - | - | -
L-glutamine transport via ABC system | ATP C10H12N5O13P3 [cytosol] + L-Glutamine [extracellular space] + H2O [cytosol] => ADP C10H12N5O10P2 [cytosol] + L-Glutamine [cytosol] + H+ [cytosol] + Phosphate [cytosol] | several | 3.6.3.21 | - | -
L glutamine reversible transport via proton symport | L-Glutamine [extracellular space] + H+ [extracellular space] => L-Glutamine [cytosol] + H+ [cytosol] | several | - | - | -

Subsystem: GLN transport